One subsystem of AGORA2 Escherichia coli P0304816 7, a genome-scale metabolic model of Escherichia coli P0304816 7, version 2.01: 4 reactions and 5 genes.

reaction | equation | compartment | EC | gene rule | PMID
Carnityl-CoA dehydratse | L-Carnitinyl-CoA ⇌ crotonobetainyl-CoA + Water | cytosol | 4.2.1.149 | ECP03048167_RS00005 or ECP03048167_RS24975 | -
2,3-dihydroxybenzoate adenylate synthase | 2,3-Dihydroxybenzoate + ATP + proton → (2,3-Dihydroxybenzoyl)adenylate + Diphosphate | cytosol | 2.7.7.58 | ECP03048167_RS02885 | -
NADPH protein-disulfide oxidoreductase | Nicotinamide adenine dinucleotide phosphate + Protein dithiol ⇌ proton + Nicotinamide adenine dinucleotide phosphate - reduced + Protein disulfide | cytosol | - | ECP03048167_RS23055 | -
Peptide-methionine thioredoxin-disulfide S-oxidoreductase | Water + Peptide-L-methionine + Oxidized thioredoxin ⇌ Peptide-L-methionine (R)-S-oxide + Reduced thioredoxin | cytosol | - | ECP03048167_RS09610 | -

Subsystem: Others